Sphingolipid metabolism in Enterococcus faecium 1141733
Subsystem of AGORA2 Enterococcus faecium 1141733, a genome-scale metabolic model of Enterococcus faecium 1141733, version 2.01. It holds 5 reactions and 13 genes.

1. N-Acetyl-D-galactosaminyl-(N-acetylneuraminyl)-D-galactosyl-D-glucosylceramide Hydrolase (AGAGGCERH)
   N-Acetyl-D-galactosaminyl-1,4-beta-N-acetylneuraminyl-2,3-alpha-D- galactosyl-1,4-beta-D-glucosylceramide + Water <=> N-acetylneuraminate + GA2  (cytosol)
   Genes: EFSG_RS08535 or EFSG_RS12335 or EFSG_RS17715 or EFSG_RS15090 or EFSG_RS06835 or EFSG_RS06845 or WP_002308318.1 or WP_002310630.1 or WP_002308756.1 or EFSG_RS08520 or EFSG_RS0105360

2. (N-Acetylneuraminyl)-D-galactosyl-D-glucosylceramide hydrolase (DGALGCH)
   beta-D-Galactosyl-1,4-beta-D-glucosylceramide + N-acetylneuraminate <=> alpha-N-acetylneuraminosyl-(2->3)-beta-D-galactosyl-(1->4)-beta-D-glucosylceramide(1-) + Water  (cytosol)
   Genes: WP_002310630.1 or WP_002308756.1 or EFSG_RS08520 or EFSG_RS0105360 or EFSG_RS06845 or EFSG_RS06835 or WP_002308318.1 or EFSG_RS12335 or EFSG_RS17715 or EFSG_RS15090 or EFSG_RS08535

3. beta-D-Galactosyl-1,4-beta-D-glucosylceramide galactohydrolase (BGBGCGH)
   beta-D-Galactosyl-1,4-beta-D-glucosylceramide + Water <=> D-Galactose + D-glucosyl-N-acylsphingosine  (cytosol)
   Genes: WP_002310008.1 or WP_002309035.1

4. beta-D-Galactosyl-1,4-beta-D-glucosylceramide galactohydrolase (BGSLGCGH)
   beta-D-Galactosyl-1,4-beta-D-glucosylceramide + Water <=> beta D-Galactose + D-glucosyl-N-acylsphingosine  (cytosol)
   Genes: WP_002310008.1 or WP_002309035.1

5. Sialidase, Cytosol (Neu2) (NEU21)
   N-acetylneuraminosyl-D-galactosyl-N-acetyl-D-galactosaminyl-(N-acetylneuraminosyl)-D-galactosyl-D-glucosylceramide dianion + Water => N-acetylneuraminate + ganglioside GM1  (cytosol)
   Genes: WP_002310630.1 or WP_002308756.1 or EFSG_RS08520 or EFSG_RS0105360 or EFSG_RS06835 or EFSG_RS06845 or WP_002308318.1 or EFSG_RS12335 or EFSG_RS17715 or EFSG_RS15090 or EFSG_RS08535